One subsystem of 2702.103 (emmamglass/Gardnerella_Pangenome), a genome-scale metabolic model of Gardnerella vaginalis: 4 reactions and 3 genes.
The model file names no subsystems; reactions are grouped by the subsystem or pathway that their identifiers have in BiGG, VMH, KEGG or MetaCyc, so a group may be only a fragment of its pathway.
The model names genes by KEGG entries, such as gvh:HMPREF9231_1208. These are probably homologs, not this organism's own genes.

- Riboflavin + ATP <-> FMN + ADP in the cytosol. ATP:riboflavin 5'-phosphotransferase (EC 2.7.1.26), encoded by gvh:HMPREF9231_1208 or sbr:SY1_23010.
- ATP + FMN -> FAD + PPi in the cytosol. ATP:FMN adenylyltransferase (EC 2.7.7.2), encoded by gvh:HMPREF9231_1208 or sbr:SY1_23010.
- 5-Amino-6--5-phosphoribitylaminouracil + H2O -> 4--1-D-Ribitylamino-5-aminouracil + Phosphate in the cytosol. 5-amino-6-(5-phosphoribitylamino)uracil phosphatase (EC 3.1.3.-, 3.1.3.104), encoded by clt:CM240_0372.
- FAD + H2O -> FMN + AMP + 2 H+ in the cytosol. FAD nucleotidohydrolase (EC 3.6.1.18, 3.6.1.9), no gene assigned.

Subsystem: Riboflavin metabolism